Organism: Mus musculus
Category: Metabolic
Propagated by homology from PW016057

Summary:
Phosphatidylethanolamines (PE) are a class of phospholipids that incorporate a phosphoric acid headgroup into a diacylglycerol backbone. They are the second most abundant phospholipid in eukaryotic cell membranes, and contrary to phosphatidylcholine, it is concentrated with phosphatidylserine in the cell membrane's inner leaflet. In the visualization, all enzymes that are dark green in colour are membrane-localized. The first pathway synthesizes phosphatidylethanolamine from ethanolamine via the Kennedy pathway. First, the cytosol-localized enzyme choline/ethanolamine kinase catalyzes the conversion of choline into phosphocholine. Second, choline-phosphate cytidylyltransferase, localized to the endoplasmic reticulum membrane, catalyzes the conversion of phosphocholine to CDP-choline. Last, choline/ethanolaminephosphotransferase catalyzes phosphatidylcholine biosynthesis from CDP-choline. It requires either magnesium or manganese ions as cofactors. Phosphatidylethanolamine is also synthesized from phosphatidylserine at the mitochondrial inner membrane by phosphatidylserine decarboxylase. Phosphatidylserine, itself, is synthesized using a base-exchange reaction with phosphatidylcholine. This reaction is catalyzed by phosphatidylserine synthase which is located in the endoplasmic reticulum membrane.

Proteins:
Phosphatidylserine synthase 1 (Ptdss1, Q99LH2); Ethanolamine-phosphate cytidylyltransferase (Pcyt2, Q922E4); Choline kinase alpha (Chka, O54804); Choline/ethanolaminephosphotransferase 1 (Cept1, Q8BGS7); Phosphatidylserine decarboxylase proenzyme, mitochondrial (Pisd, Q8BSF4)

Metabolites:
Adenosine diphosphate; Adenosine triphosphate; CDP-Ethanolamine; Carbon dioxide; Choline; Cytidine monophosphate; Cytidine triphosphate; DG(16:1(9Z)/20:2(11Z,14Z)/0:0); Ethanolamine; Hydrogen Ion; L-Serine; O-Phosphoethanolamine; PC(16:1(9Z)/20:2(11Z,14Z)); PE(16:1(9Z)/20:2(11Z,14Z)); PS(16:1(9Z)/20:2(11Z,14Z)); Pyrophosphate

Reactions and transport:
1. L-Serine + PC(16:1(9Z)/20:2(11Z,14Z)) => PS(16:1(9Z)/20:2(11Z,14Z)) + Choline; catalysed by Phosphatidylserine synthase 1 (Ptdss1); EC 2.7.8.-
2. Transport: PS(16:1(9Z)/20:2(11Z,14Z)) [Endoplasmic Reticulum Membrane] => PS(16:1(9Z)/20:2(11Z,14Z)) [Mitochondrial Inner Membrane]
3. PS(16:1(9Z)/20:2(11Z,14Z)) => PE(16:1(9Z)/20:2(11Z,14Z)) + Carbon dioxide; catalysed by Phosphatidylserine decarboxylase proenzyme, mitochondrial (Pisd)
4. Transport: PE(16:1(9Z)/20:2(11Z,14Z)) [Endoplasmic Reticulum Membrane] => PE(16:1(9Z)/20:2(11Z,14Z)) [Mitochondrial Inner Membrane]
5. Ethanolamine + Adenosine triphosphate => Adenosine diphosphate + Hydrogen Ion + O-Phosphoethanolamine; catalysed by Choline kinase alpha (Chka); EC 2.7.1.82
6. Cytidine triphosphate + O-Phosphoethanolamine => CDP-Ethanolamine + Pyrophosphate; catalysed by Ethanolamine-phosphate cytidylyltransferase (Pcyt2); EC 2.7.7.14
7. DG(16:1(9Z)/20:2(11Z,14Z)/0:0) + CDP-Ethanolamine => Cytidine monophosphate + PE(16:1(9Z)/20:2(11Z,14Z)); catalysed by Choline/ethanolaminephosphotransferase 1 (Cept1)

Linked pathways:
Phosphatidylcholine Biosynthesis via PC(16:1(9Z)/20:2(11Z,14Z))

Pathway: Phosphatidylethanolamine Biosynthesis PE(16:1(9Z)/20:2(11Z,14Z)) (SMP0071405, PW072421)